Transport in Legionella pneumophila 2300/99 Alcoy
Subsystem of 423212.4 (emmamglass/PATHGENN), a genome-scale metabolic model of Legionella pneumophila 2300/99 Alcoy. It holds 38 reactions.
The model file names no subsystems; reactions are grouped by the subsystem or pathway that their identifiers have in BiGG, VMH, KEGG or MetaCyc, so a group may be only a fragment of its pathway.

reaction | equation | compartment | EC | gene rule | PMID
rxn05145_c: Phosphate-Transporting Atpase | H2O [extracellular] + Phosphate [extracellular] + ATP [cytosol] → ADP [cytosol] + 2 Phosphate [cytosol] + H+ [cytosol] | several | 3.6.3.27, 3.A.1.7.-, 7.3.2.1 | - | -
rxn08317_c: deoxycytidine transport via diffusion (extracellular to periplasm) | Deoxycytidine [extracellular] ⇌ Deoxycytidine [cytosol] | several | - | - | -
rxn40745_c: Cotransport of L-phenylalanine and H+ | 2 L-Phenylalanine [extracellular] + 2 H+ [extracellular] ⇌ 2 L-Phenylalanine [cytosol] + 2 H+ [cytosol] | several | - | - | -
rxn08233_c: Chloride/Proton Antiport | 2 Cl- [extracellular] + H+ [extracellular] ⇌ H+ [cytosol] + 2 Cl- [cytosol] | several | - | - | -
rxn12569_c: Malonate transport via proton symport | Malonate [extracellular] + 2 H+ [extracellular] ⇌ 2 H+ [cytosol] + Malonate [cytosol] | several | - | - | -
rxn09300_c: Thiamine transport via diffusion (extracellular to periplasm) | Thiamin [extracellular] ⇌ Thiamin [cytosol] | several | - | - | -
rxn05554_c: Fructose-6-phosphate transport via phosphate antiport | D-fructose-6-phosphate [extracellular] + 2 Phosphate [extracellular] ⇌ 2 Phosphate [cytosol] + D-fructose-6-phosphate [cytosol] | several | - | - | -
rxn12537_c: D-Fructose 6-phosphate transport via proton symport | H+ [extracellular] + D-fructose-6-phosphate [extracellular] ⇌ H+ [cytosol] + D-fructose-6-phosphate [cytosol] | several | - | - | -
rxn29082_c: TRANS-RXN-227.cm | Citrulline [extracellular] ⇌ Citrulline [cytosol] | several | - | - | -
COG3601_c: Pyridoxine active transporter | Pyridoxol [extracellular] + H2O [cytosol] + ATP [cytosol] → ADP [cytosol] + Phosphate [cytosol] + H+ [cytosol] + Pyridoxol [cytosol] | several | - | - | -
rxn05168_c: Nonpolar-Amino-Acid-Transporting Atpase | L-Valine [extracellular] + H2O [extracellular] + ATP [cytosol] → ADP [cytosol] + Phosphate [cytosol] + H+ [cytosol] + L-Valine [cytosol] | several | 3.6.3.22 | - | -
rxn29888_c: Folate Transport (Plasma Membrane) | Folate [extracellular] ⇌ Folate [cytosol] | several | - | - | -
rxn08947_c: manganese transport in via permease (no H+) | Mn2+ [extracellular] ⇌ Mn2+ [cytosol] | several | - | - | -
rxn08924_c: Mg2+-Importing Atpase | H2O [extracellular] + ATP [cytosol] + Mg [extracellular] → ADP [cytosol] + Phosphate [cytosol] + H+ [cytosol] + Mg [cytosol] | several | 3.6.3.2, 7.2.2.m | - | -
rxn31584_c: Light_rxn_1 | 2 NADPH [cytosol] + O2 [cytosol] + 14 H+ [cytosol] → 2 H2O [extracellular] + 2 NADP [cytosol] + 12 H+ [extracellular] | several | - | - | -
rxn34088_c: JM_Cre_733 | Oxaloacetate [extracellular] + Citrate [extracellular] + H+ [extracellular] ⇌ Oxaloacetate [cytosol] + H+ [cytosol] + Citrate [cytosol] | several | - | - | -
rxn05166_c: Rxnbwi-115367.Ce | Co2+ [extracellular] + H2O [extracellular] + ATP [cytosol] ⇌ ADP [cytosol] + Phosphate [cytosol] + H+ [cytosol] + Co2+ [cytosol] | several | - | - | -
rxn09339_c: L-tyrosine transport via diffusion (extracellular to periplasm) | L-Tyrosine [extracellular] ⇌ L-Tyrosine [cytosol] | several | - | - | -
rxn08069_c: adenosine transport via diffusion (extracellular to periplasm) | Adenosine [extracellular] ⇌ Adenosine [cytosol] | several | - | - | -
rxn47471_c: Cotransport of L-methionine and H+ | 2 L-Methionine [extracellular] + 2 H+ [extracellular] ⇌ 2 L-Methionine [cytosol] + 2 H+ [cytosol] | several | - | - | -
rxn05513_c: calcium efflux  via ABC system | Ca2+ [extracellular] + H2O [extracellular] + ATP [cytosol] ⇌ ADP [cytosol] + Phosphate [cytosol] + Ca2+ [cytosol] + H+ [cytosol] | several | 3.6.3.-, 3.6.3.8, 7.2.2.h | - | -
rxn29122_c: TRANS-RXN0-240.cp | BIOT [extracellular] ⇌ BIOT [cytosol] | several | - | - | -
rxn44825_c: Cotransport of L-histidine and H+ | 2 H+ [extracellular] + 2 L-Histidine [extracellular] ⇌ 2 H+ [cytosol] + 2 L-Histidine [cytosol] | several | - | - | -
rxn46214_c: Cotransport of L-leucine and H+ | 2 H+ [extracellular] + 2 L-Leucine [extracellular] ⇌ 2 H+ [cytosol] + 2 L-Leucine [cytosol] | several | - | - | -
rxn30509_c: Oxaloacetate Decarboxylase (na pump) | Oxaloacetate [extracellular] + H+ [extracellular] + 2 Na+ [extracellular] ⇌ CO2 [cytosol] + Pyruvate [cytosol] + 2 Na+ [cytosol] | several | - | - | -
rxn05224_c: Riboflavin permease | Riboflavin [extracellular] ⇌ Riboflavin [cytosol] | several | - | - | -
rxn13231_c: Aspartate-glutamate transporter | L-Glutamate [extracellular] + L-Aspartate [extracellular] ⇌ L-Glutamate [cytosol] + L-Aspartate [cytosol] | several | - | - | -
rxn32502_c: - | L-Glutamate [extracellular] + L-Proline [extracellular] ⇌ L-Glutamate [cytosol] + L-Proline [cytosol] | several | - | - | -
rxn05508_c: Trans-Rxnbwi-115637.Ce.Maizeexp.Asn_Asn | H+ [extracellular] + L-Asparagine [extracellular] ⇌ H+ [cytosol] + L-Asparagine [cytosol] | several | - | - | -
rxn05663_c: Trans-Rxnbwi-115637.Ce.Maizeexp.Trp_Trp | L-Tryptophan [extracellular] + H+ [extracellular] ⇌ L-Tryptophan [cytosol] + H+ [cytosol] | several | 2.A.3.1.- | - | -
rxn27379_c: sodium independent glutamine/arginine exchange | L-Arginine [extracellular] + L-Glutamine [extracellular] ⇌ L-Arginine [cytosol] + L-Glutamine [cytosol] | several | - | - | -
rxn05244_c: Trans-Rxnbwi-115637.Ce.Maizeexp.Ile_Ile | H+ [extracellular] + L-Isoleucine [extracellular] ⇌ H+ [cytosol] + L-Isoleucine [cytosol] | several | - | - | -
rxn42988_c: Cotransport of L-serine and H+ | 2 L-Serine [extracellular] + 2 H+ [extracellular] ⇌ 2 L-Serine [cytosol] + 2 H+ [cytosol] | several | - | - | -
rxn47074_c: Cotransport of L-cysteine and H+ | 2 H+ [extracellular] + 2 L-Cysteine [extracellular] ⇌ 2 H+ [cytosol] + 2 L-Cysteine [cytosol] | several | - | - | -
rxn09306_c: L-threonine  via sodium symport (periplasm) | L-Threonine [extracellular] + Na+ [extracellular] ⇌ L-Threonine [cytosol] + Na+ [cytosol] | several | - | - | -
rxn08856_c: L-lysine transport via diffusion (extracellular to periplasm) | L-Lysine [extracellular] ⇌ L-Lysine [cytosol] | several | - | - | -
rxn42058_c: Cotransport of L-glycine and H+ | 2 Glycine [extracellular] + 2 H+ [extracellular] ⇌ 2 Glycine [cytosol] + 2 H+ [cytosol] | several | - | - | -
rxn47859_c: Cotransport of L-alanine and H+ | 2 L-Alanine [extracellular] + 2 H+ [extracellular] ⇌ 2 L-Alanine [cytosol] + 2 H+ [cytosol] | several | - | - | -